A KEGG organism pathway
Organism: Klebsiella pneumoniae subsp. pneumoniae KPR0928 (Prokaryotes > Bacteria > Enterobacteria > Klebsiella)
The steps and any description are KEGG's general ones. This genome's genes are matched to them by orthology.

Reactions
* L-Arginine <=> D-Arginine (R00567, EC 5.1.1.10). Catalysed by amino-acid racemase: KPR0928_21005.
* L-Alanine <=> D-Alanine (R00401, EC 5.1.1.1). Catalysed by alanine racemase: alr (KPR0928_01490), KPR0928_16275.
* D-Alanine => D-Alanyl-D-alanine. ATP + 2 D-Alanine <=> ADP + Orthophosphate + D-Alanyl-D-alanine (R01150, EC 6.3.2.4). Catalysed by D-alanine-D-alanine ligase: ddl (KPR0928_04115), KPR0928_05235.
* L-Glutamine <=> D-Glutamine (R00579, EC 5.1.1.10). Catalysed by amino-acid racemase: KPR0928_21005.
* D-Glutamine => D-Glutamate. D-Glutamine + H2O <=> D-Glutamate + Ammonia (R01579, EC 3.5.1.2). Catalysed by glutaminase: KPR0928_12800.
* D-Glutamate => UDP-N-acetylmuramoyl-L-alanyl-D-glutamate. ATP + UDP-N-acetylmuramoyl-L-alanine + D-Glutamate <=> ADP + Orthophosphate + UDP-N-acetylmuramoyl-L-alanyl-D-glutamate (R02783, EC 6.3.2.9). Catalysed by UDP-N-acetylmuramoylalanine--D-glutamate ligase: murD (KPR0928_04095).
* N-Acetyl-D-glutamate <=> N-Acetyl-L-glutamate (R13097, EC 5.1.1.25). Catalysed by L-Ala-D/L-Glu epimerase / N-acetyl-D-glutamate racemase: KPR0928_11145.
* L-Glutamate <=> D-Glutamate (R00260, EC 5.1.1.3). Catalysed by glutamate racemase: KPR0928_00560.
* L-Serine <=> D-Serine (R00589, EC 5.1.1.10). Catalysed by amino-acid racemase: KPR0928_21005.
* D-Serine <=> Pyruvate. D-Serine <=> Pyruvate + Ammonia (R00221, EC 4.3.1.18). Catalysed by D-serine dehydratase: KPR0928_25615.
* L-Ornithine <=> D-Ornithine (R00672, EC 5.1.1.10). Catalysed by amino-acid racemase: KPR0928_21005.
* D-Phenylalanine => Phenylpyruvate. D-Phenylalanine + H2O + Quinone <=> Phenylpyruvate + Ammonia + Hydroquinone (R01374, EC 1.4.5.1). Catalysed by D-amino-acid dehydrogenase: KPR0928_15570, KPR0928_16280.
* L-Cysteine <=> D-Cysteine (R00903, EC 5.1.1.10). Catalysed by amino-acid racemase: KPR0928_21005.
* D-Cysteine => Pyruvate. D-Cysteine + H2O <=> Hydrogen sulfide + Ammonia + Pyruvate (R01874, EC 4.4.1.15). Catalysed by D-cysteine desulfhydrase: KPR0928_16830.
* LL-2,6-Diaminoheptanedioate <=> meso-2,6-Diaminoheptanedioate (R02735, EC 5.1.1.7). Catalysed by diaminopimelate epimerase: dapF (KPR0928_00830).
* meso-2,6-Diaminoheptanedioate => L-Lysine. meso-2,6-Diaminoheptanedioate <=> L-Lysine + CO2 (R00451, EC 4.1.1.20). Catalysed by diaminopimelate decarboxylase: KPR0928_20995.
* L-Lysine <=> D-Lysine (R00460, EC 5.1.1.10). Catalysed by amino-acid racemase: KPR0928_21005.

This pathway is D-Amino acid metabolism - Klebsiella pneumoniae subsp. pneumoniae KPR0928.
KEGG pathway kpq00470
Class: Metabolism > Metabolism of other amino acids
